reduced_model_S14 (LewisLabUCSD/iCHO3K): UNASSIGNED
Organism: an organism or community that the file does not name
108 reactions and 509 genes.

1. thiosulfate cyanide transsulfurase (TSCTS)
   H+ + thiosulfate + hydrogen cyanide <=> sulfurous acid + thiocyanate  (mitochondrion)
   Genes: Tst

2. Cyanide sulfurtransferase, mitochondrial (CYANSTm), EC 2.8.1.1
   thiosulfate + hydrogen cyanide <=> H+ + sulfite + thiocyanate  (mitochondrion)
   Genes: Tst

3. oxalosuccinate carboxy-lyase (r0082), EC 1.1.1.42
   H+ + oxalatosuccinate(3-) <=> 2-oxoglutarate + co2  (cytosol)
   Genes: Idh1 or LOC100761102

4. Pyruvate dehydrogenase (lipoamide) (r0383), EC 1.2.4.1
   pyruvate + H+ + lipoamide c8h15nos2 => co2 + s-acetyldihydrolipoamide  (mitochondrion)
   Genes: Pdhx and (Pdha1 or LOC100772790) and Pdhb

5. Pyruvate dehydrogenase (dihydrolipoamide acetyltransferase) (r0555), EC 2.3.1.12, 2.3.1.168
   CoA + s-acetyldihydrolipoamide => acetyl-coa + dihydrolipoamide c8h17nos2  (mitochondrion)
   Genes: Dlat

6. Oxoglutarate dehydrogenase (dihydrolipoamide S-succinyltransferase) (r0556), EC 2.3.1.61
   succinyl-coa + dihydrolipoamide c8h17nos2 <=> CoA + s-succinyldihydrolipoamide  (mitochondrion)
   Genes: Dlst

7. isocitrate dehydrogenase (NAD) (r0425)
   NAD+ + isocitrate <=> H+ + NADH + oxalatosuccinate(3-)  (mitochondrion)
   Genes: Idh3a and Idh3b and Idh3g

8. oxalosuccinate carboxy-lyase (mitochondrial) (r0083), EC 1.1.1.42
   H+ + oxalatosuccinate(3-) <=> 2-oxoglutarate + co2  (mitochondrion)
   Genes: Idh2 or LOC100764431

9. 2-oxoglutarate:[dihydrolipoyllysine-residue succinyltransferase]-lipoyllysine 2-oxidoreductase (decarboxylating, acceptor-succinylating) EC:1.2.4.2 (r0384)
   H+ + 2-oxoglutarate + lipoamide c8h15nos2 => co2 + s-succinyldihydrolipoamide  (mitochondrion)
   Genes: Ogdh

10. Isocitrate:NADP+ oxidoreductase (decarboxylating) Citrate cycle (TCA cycle) EC:1.1.1.42 (r0423)
   NADP+ + isocitrate <=> H+ + NADPH + oxalatosuccinate(3-)  (mitochondrion)
   Genes: Idh1 or Idh2

11. Citrate oxaloacetate-lyase ((pro-3S)-CH2COO- -->acetate) Citrate cycle (TCA cycle) EC:4.1.3.6 (r1109)
   citrate => oxaloacetate + acetate  (mitochondrion)
   Genes: Clybl

12. Glyceraldehyde oxidoreductase (NADP), mitochondrial (r0246), EC 1.1.1.2, 1.1.1.21, 1.1.1.372
   NADP+ + glycerol => H+ + NADPH + d-glyceraldehyde  (mitochondrion)
   Genes: Akr1a1 or Akr1b1

13. Alcohol dehydrogenase (glycerol), mitochondria (r0393), EC 1.2.1.3
   h2o + NAD+ + d-glyceraldehyde => 2 H+ + NADH + d-glycerate  (mitochondrion)
   Genes: LOC100757658 or Aldh2 or Aldh1b1 or Aldh9a1 or Aldh7a1

14. ATP:(R)-glycerate 3-phosphotransferase Glycine, serine and threonine metabolism EC:2.7.1.31 (r0340)
   atp c10h12n5o13p3 + d-glycerate => H+ + adp c10h12n5o10p2 + 3-phospho-d-glycerate  (mitochondrion)
   Genes: Glyctk

15. Aconitate decarboxylase (ACOD)
   co2 + itaconate c5h4o4 <=> H+ + cis-aconitate  (mitochondrion)
   Genes: Acod1

16. alcohol dehydrogenase (methanol) (ALCD1), EC 1.1.1.244
   NAD+ + methanol <=> H+ + NADH + formaldehyde  (cytosol)
   Genes: LOC100767633 or LOC100756617 or LOC100760081 or LOC100767061 or Adh7 or Adh5 or Adhfe1 or LOC100773005

17. S-(hydroxymethyl)glutathione synthase (r1377)
   reduced glutathione + formaldehyde <=> s-(hydroxymethyl)glutathione(1-)  (cytosol)

18. S-(hydroxymethyl)glutathione dehydrogenase (r1378)
   NAD+ + s-(hydroxymethyl)glutathione(1-) <=> H+ + NADH + s-formylglutathione  (cytosol)
   Genes: Adh5

19. ATPase (ATAx)
   h2o + atp c10h12n5o13p3 => H+ + adp c10h12n5o10p2 + phosphate  (peroxisome)
   Genes: Atad1

20. catalase A, peroxisomal (CATp), EC 1.11.1.21, 1.11.1.6
   2 hydrogen peroxide => 2 h2o + o2  (peroxisome)
   Genes: Cat

21. Deoxyhypusine Synthase (DHPS)
   spermidine + l-lysinium(1+) <=> 2 H+ + 1 3 diaminopropane c3h12n2 + deoxyhypusine  (cytosol)
   Genes: Dhps

22. flavin reductase (NADPH) (FADRx2), EC 1.5.1.30, 1.5.1.45
   H+ + NADPH + FAD => NADP+ + FADH2  (cytosol)
   Genes: Blvrb or Blvra

23. NADH:ferricytochrome-b5 oxidoreductase (FCYTOB5OXRr)
   NADH + 2 ferricytochrome b5 => H+ + NAD+ + 2 ferrocytochrome b5  (endoplasmic reticulum)
   Genes: LOC100773531 or LOC100752211 or LOC100765093

24. NADPH:ferricytochrome-b5 oxidoreductase (FCYTOB5OXRyr)
   NADPH + 2 ferricytochrome b5 => H+ + NADP+ + 2 ferrocytochrome b5  (endoplasmic reticulum)
   Genes: LOC100760537

25. Ferredoxin:NADP+ Oxidoreductase (HMR_7741)
   H+ + NADP+ + 2 reduced <=> NADPH + 2 oxidized  (mitochondrion)
   Genes: Fdxr

26. GTP:5-Hydroxy-L-Lysine O-Phosphotransferase (HMR_9801)
   gtp c10h12n5o14p3 + 5-Hydroxylysine <=> gdp c10h12n5o11p2 + 5-phosphonooxy-l-lysine  (cytosol)
   Genes: Hykk

27. Propanoate:CoA Synthase (PCS)
   atp c10h12n5o13p3 + 2 H+ + propionate (n-c3:0) => diphosphate + propinol adenylate  (cytosol)
   Genes: Acss2 or Aacs

28. Propinol adenylate:CoA ligase (AMP-forming) (r0220)
   CoA + propinol adenylate <=> amp c10h12n5o7p + 2 H+ + propanoyl-coa  (cytosol)
   Genes: Acss2 or Aacs

29. Propanoate:CoA Synthase, mitochondrial (PCSm)
   2 H+ + atp c10h12n5o13p3 + propionate (n-c3:0) => diphosphate + propinol adenylate  (mitochondrion)
   Genes: Acss2 or Aacs

30. Propinol adenylate:CoA ligase (AMP-forming) (r0221)
   CoA + propinol adenylate <=> 2 H+ + propanoyl-coa + amp c10h12n5o7p  (mitochondrion)
   Genes: Acss2 or Aacs

31. Propanoyl Coenzyme A: (Acceptor) 2, 3-Oxidoreductase (r0683)
   ubiquinone-10 + propanoyl-coa => ubiquinol-10 + acryloyl-coa(4-)  (mitochondrion)
   Genes: Acadm

32. inorganic triphosphatase (PPA2), EC 3.6.1.25
   h2o + inorganic triphosphate => H+ + diphosphate + phosphate  (cytosol)

33. inorganic diphosphatase, endoplasmic reticulum (PPAer), EC 3.6.1.1
   h2o + diphosphate => H+ + 2 phosphate  (endoplasmic reticulum)
   Genes: G6pc2 or G6pc3 or G6pc1

34. inorganic diphosphatase, nuclear (PPAn), EC 3.6.1.1
   h2o + diphosphate => H+ + 2 phosphate  (nucleus)
   Genes: Lhpp

35. Peroxidase (multiple substrates) (PRDX), EC 1.11.1.21, 1.11.1.6, 1.11.1.7
   hydrogen peroxide + methanol => 2 h2o + formaldehyde  (cytosol)
   Genes: Prdx6 or Epx

36. R group phosphotase 1 (R_group_phosphotase_1)
   atp c10h12n5o13p3 + CoA + rtotal c => amp c10h12n5o7p + diphosphate + rtotalcoa c  (cytosol)

37. R group phosphotase 3 (R_group_phosphotase_3)
   atp c10h12n5o13p3 + CoA + r total 3 position => amp c10h12n5o7p + diphosphate + rtotal3coa c  (cytosol)

38. Succinyl Coenzyme A:Glycine C-Succinyl-Transferase (Decarboxylating) (r0196)
   glycine + succinyl-coa <=> CoA + 2-amino-3-oxoadipate  (mitochondrion)
   Genes: Alas1 or Alas2

39. Succinyl Coenzyme A:Glycine C-Succinyl-Transferase (Decarboxylating) (r0517)
   H+ + 2-amino-3-oxoadipate <=> co2 + 5-amino-4-oxopentanoate  (mitochondrion)
   Genes: Alas1 or Alas2

40. citrate hydro-lyase Citrate cycle (TCA cycle) / Glyoxylate and dicarboxylate metabolism EC:4.2.1.4 (r0317)
   citrate <=> h2o + cis-aconitate(3-); (1z)-prop-1-ene-1,2,3-tricarboxylat  (mitochondrion)
   Genes: Aco2 or Aco1

41. isocitrate hydro-lyase Citrate cycle (TCA cycle) / Glyoxylate and dicarboxylate metabolism EC:4.2.1.3 (r0426)
   isocitrate <=> h2o + cis-aconitate(3-); (1z)-prop-1-ene-1,2,3-tricarboxylat  (mitochondrion)
   Genes: Aco2 or Aco1

42. Propanoate:CoA ligase (AMP-forming) Propanoate metabolism EC:6.2.1.1 EC:6.2.1.17 (r0318)
   atp c10h12n5o13p3 + 2 H+ + propionate (n-c3:0) => diphosphate + propinol adenylate  (cytosol)
   Genes: Acss3 or Acss2 or Acss1

43. Propanoate:CoA ligase (AMP-forming) Propanoate metabolism EC:6.2.1.1 EC:6.2.1.17 (r0319)
   2 H+ + atp c10h12n5o13p3 + propionate (n-c3:0) => diphosphate + propinol adenylate  (mitochondrion)
   Genes: Acss3 or Acss2 or Acss1

44. Lactose 6-phosphate galactohydrolase (r0380)
   h2o + lactose-6p <=> phosphate + lactose c12h22o11  (extracellular space)
   Genes: Glb1

45. Alcohol dehydrogenase (glycerol) (r0392)
   h2o + NAD+ + d-glyceraldehyde => 2 H+ + NADH + d-glycerate  (cytosol)
   Genes: LOC100757658 or Aldh2 or Aldh1b1 or Aldh9a1 or Aldh7a1

46. Phosphofructokinase (s7p) (r0408)
   atp c10h12n5o13p3 + sedoheptulose 7-phosphate => H+ + adp c10h12n5o10p2 + sedoheptulose 1,7-bisphosphate(4-)  (cytosol)
   Genes: Pfkp or Pfkl or Pfkm

47. Sedoheptulose 1,7-bisphosphate:D-glyceraldehyde-3-phosphate-lyase (r0407)
   sedoheptulose 1,7-bisphosphate(4-) <=> dihydroxyacetone phosphate + d-erythrose 4-phosphate  (cytosol)
   Genes: Aldoa or Aldob or Aldoc

48. Phosphofructokinase (s7p:UTP) (r0409)
   Uridine 5'-triphosphate + sedoheptulose 7-phosphate => H+ + udp c9h11n2o12p2 + sedoheptulose 1,7-bisphosphate(4-)  (cytosol)
   Genes: Pfkp or Pfkl or Pfkm

49. Isocitrate:NADP+ oxidoreductase (decarboxylating) Citrate cycle (TCA cycle) EC:1.1.1.42 (r0424)
   isocitrate + NADP+ <=> H+ + NADPH + oxalatosuccinate(3-)  (peroxisome)
   Genes: Idh1 or Idh2

50. oxalosuccinate carboxy-lyase (peroxisomal) (r0084), EC 1.1.1.42
   H+ + oxalatosuccinate(3-) <=> 2-oxoglutarate + co2  (peroxisome)
   Genes: Idh1 or LOC100761102

51. Aldehyde:NADP+ oxidoreductase Phenylalanine metabolism EC:1.2.1.5 (r0548), EC 1.2.1.19
   h2o + NADP+ + phenylacetaldehyde <=> 2 H+ + NADPH + phenylacetic acid  (mitochondrion)
   Genes: Aldh1b1 or Aldh2 or Aldh4a1 or Aldh5a1 or Aldh6a1 or LOC100755596 or LOC100757371 or Aldh1a3

52. Aldehyde dehydrogenase (phenylacetaldehyde, NAD) (r0546), EC 1.2.1.39, 1.2.1.5
   h2o + NAD+ + phenylacetaldehyde <=> 2 H+ + NADH + phenylacetic acid  (mitochondrion)
   Genes: Aldh1a3 or LOC100755596 or LOC100761706 or LOC100768654 or LOC100757658 or LOC100757371 or LOC100768367 or Aldh7a1 or Aldh9a1 or Aldh3b2 or Aldh1a2 or LOC100756470 or Aldh8a1

53. Galactosylglycerol galactohydrolase (r0627), EC 3.2.1.22
   h2o + galactosylglycerol <=> d-galactose + glycerol  (extracellular space)
   Genes: Gla

54. D-Galactosyl-N-acetyl-D-galactosaminyl-(N-acetylneuraminyl)-D- galactosyl-D-glucosylceramide galactohydrolase EC:3.2.1.23 (r1411)
   h2o + gm1-pool <=> d-galactose + gm2-pool  (extracellular space)
   Genes: Glb1

55. 3-Ketolactose galactohydrolase (r0737), EC 3.2.1.23
   h2o + 3-ketolactose <=> d-glucose + 3-keto-beta-d-galactose  (extracellular space)
   Genes: Glb1

56. 3,4-Dihydroxymandelaldehyde:NAD+ oxidoreductase Tyrosine metabolism EC:1.2.1.5 (r0752)
   h2o + NAD+ + 3,4-dihydroxymandelaldehyde <=> 2 H+ + NADH + 3,4-dihydroxymandelate  (mitochondrion)
   Genes: Aldh2 or LOC100757371 or Aldh1b1 or LOC100755596 or Aldh1a3

57. 3,4-Dihydroxymandelaldehyde:NADP+ oxidoreductase Tyrosine metabolism EC:1.2.1.5 (r0753)
   h2o + NADP+ + 3,4-dihydroxymandelaldehyde <=> 2 H+ + NADPH + 3,4-dihydroxymandelate  (mitochondrion)
   Genes: LOC100755596 or LOC100757371 or Aldh3b2 or Aldh1a3

58. 3-Methoxy-4-hydroxyphenylacetaldehyde:NAD+ oxidoreductase (r0754), EC 1.2.1.5
   h2o + NAD+ + 3-methoxy-4-hydroxyphenylacetaldehyde <=> 2 H+ + NADH + homovanillate  (mitochondrion)
   Genes: LOC100755596 or LOC100757371 or Aldh3b2 or Aldh1a3

59. 3-Methoxy-4-hydroxyphenylacetaldehyde:NADP+ oxidoreductase Tyrosine metabolism EC:1.2.1.5 (r0755)
   h2o + NADP+ + 3-methoxy-4-hydroxyphenylacetaldehyde <=> 2 H+ + NADPH + homovanillate  (mitochondrion)
   Genes: Aldh2 or LOC100757371 or Aldh1b1 or LOC100755596 or Aldh1a3

60. 3-Methoxy-4-hydroxyphenylglycolaldehyde:NAD+ oxidoreductase Tyrosine metabolism EC:1.2.1.5 (r0756)
   h2o + NAD+ + 3-methoxy-4-hydroxyphenylglycolaldehyde <=> 2 H+ + NADH + 3-methoxy-4-hydroxymandelate  (mitochondrion)
   Genes: Aldh2 or LOC100757371 or Aldh1b1 or LOC100755596 or Aldh1a3

61. 3-Methoxy-4-hydroxyphenylglycolaldehyde:NADP+ oxidoreductase Tyrosine metabolism EC:1.2.1.5 (r0757)
   h2o + NADP+ + 3-methoxy-4-hydroxyphenylglycolaldehyde <=> 2 H+ + NADPH + 3-methoxy-4-hydroxymandelate  (mitochondrion)
   Genes: Aldh2 or LOC100757371 or Aldh1b1 or LOC100755596 or Aldh1a3

62. Uroporphyrinogen decarboxylase (uroporphyrinogen I) (r0774)
   4 H+ + uroporphyrinogen i(8-) => 4 co2 + coproporphyrinogen i  (extracellular space)
   Genes: Urod

63. Formamidopyrimidine nucleoside triphosphate 7,8-8,9-dihydrolase (r0775), EC 3.5.4.16
   h2o + formamidopyrimidine nucleoside triphosphate <=> 5 H+ + formate + 2,5-diaminopyrimidine nucleoside triphosphate  (cytosol)
   Genes: Gch1

64. 3-Hydroxy-2-Methylpropanoyl Coenzyme A Hydrolase (r0779)
   h2o + 3-hydroxyisobutyryl coenzyme a => CoA + H+ + 3-hydroxy-2-methylpropanoate  (mitochondrion)
   Genes: Hibch

65. L-Proline: (Acceptor) Oxidoreductase (r1453)
   l-proline + ubiquinol-10 <=> 5 H+ + 1-pyrroline-5-carboxylate + ubiquinone-10  (mitochondrion)
   Genes: Prodh

66. D-Ribulokinase (RBTLP)
   atp c10h12n5o13p3 + ribitol => H+ + adp c10h12n5o10p2 + d-ribitol 5-phosphate  (cytosol)
   Genes: Fggy

67. RE0383 (RE0383C)
   NADP+ + l-gulonate <=> H+ + NADPH + d-glucuronate  (cytosol)
   Genes: Akr1a1 or Akr1b1

68. RE0702 (RE0702C)
   H+ + hydrogen peroxide + thiocyanate <=> h2o + hypothiocyanite  (cytosol)
   Genes: Lpo

69. RE0702 (RE0702E)
   H+ + hydrogen peroxide + thiocyanate <=> h2o + hypothiocyanite  (extracellular space)
   Genes: Lpo or Epx

70. RE2513 (RE2513C), EC 1.11.2.2
   H+ + hydrogen peroxide + chloride <=> h2o + hypochlorous acid  (cytosol)
   Genes: Tpo or Prdx6

71. RE2541 (RE2541L)
   h2o + gama-cehc-glucuronide <=> H+ + d-glucuronate + gama-carboxyethyl-hydroxychroman  (lysosome)
   Genes: Gusb

72. RE3381 (RE3381L)
   h2o + alpha-cehc-glucuronide <=> H+ + d-glucuronate + alpha-Cehc  (lysosome)
   Genes: Gusb

73. NAD(P)H quinone dehydrogenase 1 (TRDR2)
   H+ + NADPH + ubiquinone-10 => NADP+ + ubiquinol-10  (cytosol)
   Genes: Txnrd1 or Nqo1

74. NAD(P)H quinone dehydrogenase 2 (TRDR3)
   H+ + NADH + ubiquinone-10 => NAD+ + ubiquinol-10  (cytosol)
   Genes: Txnrd1 or Nqo1

75. 2-Oxoadipate:lipoamde 2-oxidoreductase(decarboxylating and acceptor-succinylating) (r0451), EC 1.2.4.2
   H+ + lipoamide c8h15nos2 + 2 oxoadipate c6h6o5 => co2 + s-glutaryldihydrolipoamide  (mitochondrion)
   Genes: Ogdh or Ogdhl or Dhtkd1

76. Glutaryl-CoA:dihydrolipoamide S-succinyltransferase Lysine degradation EC:2.3.1.61 (r0557)
   CoA + s-glutaryldihydrolipoamide => dihydrolipoamide c8h17nos2 + glutaryl coenzyme a  (mitochondrion)
   Genes: Dlst

77. (S)-Methylmalonate semialdehyde:NAD+ oxidoreductase (r0642), EC 1.2.1.3
   h2o + NAD+ + 2-methyl-3-oxopropanoate <=> 2 H+ + NADH + methylmalonate  (cytosol)
   Genes: LOC100757658 or Aldh2 or Aldh1b1 or Aldh9a1 or Aldh7a1

78. (S)-Methylmalonate semialdehyde:oxygen oxidoreductase (r0644), EC 1.2.3.1
   h2o + o2 + 2-methyl-3-oxopropanoate => H+ + hydrogen peroxide + methylmalonate  (cytosol)
   Genes: LOC100765484 or LOC113830655

79. Spontaneous reaction (r0795)
   h2o + hydroxidodioxidosulfidosulfate(1-) => 2 H+ + sulfate + hydrosulfide  (cytosol)

80. [Pyruvate Dehydrogenase (Lipoamide)]-Phosphate Phosphohydrolase (HMR_9516)
   h2o + [pyruvate dehydrogenase (acetyl-transferring)] phosphate => phosphate + [pyruvate dehydrogenase (acetyl-transferring)]  (cytosol)
   Genes: Pdp1 or Pdp2

81. ATP:[Pyruvate Dehydrogenase (Lipoamide)] Phosphotransferase (HMR_9517)
   atp c10h12n5o13p3 + [pyruvate dehydrogenase (acetyl-transferring)] => H+ + adp c10h12n5o10p2 + [pyruvate dehydrogenase (acetyl-transferring)] phosphate  (cytosol)
   Genes: Pdk4 or Pdk2 or Pdk3 or Pdk1

82. Non-Specific Serine/Threonine Protein Kinase (HMR_9577)
   atp c10h12n5o13p3 + protein => adp c10h12n5o10p2 + phosphoprotein  (cytosol)
   Genes: Camkk1 or Prkar2b or Map3k14 or Map3k9 or Cdkl3 or Mark4 or Cdkl5 or Camk1g or Dyrk4 or Map4k3 or Clk1 or Prkch or Vrk2 or Map2k3 or Dapk2 or Trio or Mapk9 or Eif2ak2 or Cdk14 or Camk2b or Riok2 or Cdk17 or Wnk1 or Hipk2 or Pkn2 or Map2k4 or Slk or Prkcq or Cdk13 or LOC100756860 or Rock1 or Mast4 or Mapk6 or Tesk2 or Csnk2a2 or Map4k4 or LOC100773612 or Myo3b or Prkaca or Rps6ka6 or Speg or Mark2 or Stk10 or Map3k13 or Nuak1 or Mark3 or Map2k7 or Pak3 or Araf or Mok or Stk17b or Ulk2 or Map3k4 or Mast2 or Eif2ak1 or Nlk or Aurka or Mapkapk5 or Irak3 or Map3k20 or Trpm7 or Map3k1 or LOC100757928 or Srpk1 or Cdc7 or Mast3 or Mknk2 or Mapk1 or Cdkl1 or Vrk1 or Rps6ka5 or Sgk2 or Stk4 or Csnk2a1 or Pak5 or Riok3 or Pim2 or Cdk16 or Stk24 or Mapk3 or Sgk3 or Ripk2 or Ikbkb or Stk3 or Map4k1 or Dmpk or Vrk3 or Aurkc or Dyrk1b or Akt2 or Prkd2 or Mast1 or Cdk6 or Prkag2 or Limk1 or Tgfbr1 or Tesk1 or Mapk8 or Bmpr1a or Map3k8 or Prkar1a or LOC100771767 or LOC100754361 or Hipk3 or Camkk2 or Mak or Mapk14 or Stk38 or Cilk1 or Prpf4b or Ttk or Cert1 or Clk4 or Csnk1a1 or Prkar2a or Mapkapk3 or Acvr2b or Nek4 or Acvr1 or Stk16 or Pask or Stk25 or Prkd3 or Aak1 or Mark1 or Akt3 or Cdk18 or Nek2 or Rps6ka1 or Stk11 or Sgk1 or Trpm6 or Nek6 or Nek9 or Mastl or Acvr2a or Cit or Pkn1 or Cdk2 or Acvr1c or Riok1 or Gtf2f1 or Stk35 or Wnk4 or Prkcg or Map2k2 or Dyrk2 or Pkmyt1 or Eif2ak4 or Ripk3 or Prkcsh or Stk33 or Pak4 or Map3k10 or Pnck or Lats1 or Prkab2 or Raf1 or Prkaa1 or Cdk8 or Dstyk or Dclk1 or Csnk1g2 or Cdk7 or Irak2 or Camk1 or Rock2 or Ern2 or Stk26 or Taok3 or Srpk2 or Map3k7 or Amhr2 or Acvr1b or Nek3 or Rps6kc1 or Cdk9 or Prpf4 or Ripk1 or Nek1 or Map2k5 or LOC100758984 or Cdk15 or LOC100774629 or Cdkl2 or Acvrl1 or Map3k12 or Tssk4 or Pdpk1 or Mink1 or Csnk1d or Mapk4 or Hunk or Akt1 or Plk4 or Map3k6 or Prkacb or Ikbke or Dyrk3 or Map3k21 or Cdc42bpa or Plk2 or Mylk4 or Tlk2 or Cask or Taf1 or Camk2g or Pak1 or LOC100754226 or Chek1 or Taok2 or Lats2 or Csnk1g3 or Nek7 or Uhmk1 or Camk4 or Stk32b or Prkca or Lrrk1 or Tnik or Cdk19 or Cdk20 or Mapk13 or LOC100754771 or Smg1 or Dyrk1a or Braf or Pink1 or Pskh1 or LOC100757073 or LOC100757365 or Pkn3 or Taok1 or Sik3 or Nek8 or Rps6ka4 or Prkaa2 or Tssk3 or Mapkapk2 or Hipk1 or Stk36 or Tgfbr2 or Nuak2 or Prkci or Snrk or Prkcd or Cdk5 or Fastk or Wnk2 or Melk or Stk32c or Ilk or Wee1 or Mapk7 or Prkcb or Plk1 or Cdk12 or Dapk3 or Ulk4 or Map4k2 or Pbk or Mlkl or Stk32a or Bub1 or Map3k2 or Sik2 or Cdk1 or Dclk2 or Prkce or Cdc42bpg or Eif2ak3 or Mos or Map3k11 or Plk3 or Brsk2 or Atr or Rps6kb2 or Clk2 or Ulk1 or Rps6ka3 or Ern1 or Gak or Aurkb or Clk3 or Pak2 or Map3k15 or Mapk15 or Aatk or Limk2 or Camk1d or Ripk4 or LOC100770091 or Chek2 or Prkx or Irak1 or Prkd1 or Srpk3 or Cdk10 or Mapk11 or Bcr or Mapk12 or Prkar1b or Sbk1 or Stk31 or Pik3r4 or Wnk3 or Dapk1 or Nek5 or Map3k5 or Irak4 or Pim3 or Tlk1 or Stk39 or Cdc42bpb or Map3k3 or Bmpr2 or Stk19 or Csnk2b or Cdkl4 or Tssk2 or Stk38l or Tssk1b or Chuk or LOC100766643 or Wee2 or LOC100773089 or Cdk3

83. Phosphoprotein Phosphohydrolase (HMR_9578)
   h2o + phosphoprotein => phosphate + protein  (cytosol)
   Genes: LOC100761879 or Phlpp2 or Ctdp1 or Ppp2r3a or Ppp2r2c or LOC100760949 or Dusp12 or Phlpp1 or Ssh1 or Ppef1 or Ppm1f or Cdkn3 or Ppm1a or Ppp2cb or Ppp3cb or Ptpmt1 or Dusp16 or Epm2a or Dusp22 or Ppm1g or Ppp6c or Ppp1r3c or Dusp1 or Dusp4 or Ppp3cc or Rpap2 or Styxl1 or Dusp9 or Ppp1r1b or Ilkap or Dusp26 or Ppp1r1a or Ppp2r1b or Ppm1b or Dusp5 or LOC100752571 or Dusp6 or Ssh2 or Dusp10 or Dusp11 or Ctdsp1 or Ctdspl or Dusp15 or Ppp4c or Ppp1r3a or Ppp2r2b or Dusp2 or Dusp23 or Dusp14 or Dusp19 or Ppm1k or Dusp7 or Ppm1m or Ublcp1 or Dusp18 or Ppm1d or Ppp1ca or Ssh3 or Ppm1e or Ctdsp2 or Ppp1r2 or Dusp8 or Dusp28 or Dusp29 or LOC100755361 or Styxl2 or Ppp1cb or Ppp3r1 or Ppp2r2a or Pgam5

84. NADH:Ferricytochrome-B5 Oxidoreductase (r0023)
   NADH + 2 ferricytochrome b5 => H+ + NAD+ + 2 ferrocytochrome b5  (cytosol)
   Genes: LOC100773531 or LOC100752211 or LOC100765093

85. Steroyl Coenzyme A, Hydrogen-Donor:Oxygen Oxidoreductase Polyunsaturated Fatty Acid Biosynthesis (r0510)
   2 H+ + o2 + palmitoyl-coa (n-c16:0coa) + 2 ferrocytochrome b5 => 2 h2o + hexadec-2-enoyl-CoA + 2 ferricytochrome b5  (cytosol)
   Genes: LOC100750890 or Scd5

86. Acetyl adenylate:CoA ligase (AMP-forming) Pyruvate metabolism EC:6.2.1.1 (r0068)
   CoA + acetyl adenylate => amp c10h12n5o7p + H+ + acetyl-coa  (cytosol)
   Genes: Acss2 or Acss1

87. sialate O-acetyltransferase (SIAOACET)
   H+ + acetyl-coa + n-acetylneuraminate => CoA + n-acetyl-7-o-acetylneuraminate  (cytosol)
   Genes: Casd1

88. N-Acyl-O-Acetylneuraminate O-Acetylesterase (SIAACTE)
   h2o + n-acetyl-7-o-acetylneuraminate => 2 H+ + acetate + n-acetylneuraminate  (cytosol)
   Genes: Siae

89. Acetate:CoA ligase (AMP-forming) Pyruvate metabolism EC:6.2.1.1 (r0097)
   atp c10h12n5o13p3 + H+ + acetate => diphosphate + acetyl adenylate  (cytosol)
   Genes: Acss2 or Acss1

90. EC:2.3.1.26 (r1164)
   chsterol c + palmitoyl-coa (n-c16:0coa) => CoA + cholesterol-ester-palm  (endoplasmic reticulum)
   Genes: Soat1 or Soat2

91. EC:3.1.1.13 (r1172)
   h2o + cholesterol-ester-palm => H+ + chsterol c + hexadecanoate (n-c16:0)  (endoplasmic reticulum)
   Genes: Lipa or Cel

92. EC:2.3.1.26 (r1165)
   chsterol c + trans-hexadec-2-enoyl-coa => CoA + cholesterol-ester-palmn  (endoplasmic reticulum)
   Genes: Soat1 or Soat2

93. EC:3.1.1.13 (r1174)
   h2o + cholesterol-ester-palmn => H+ + chsterol c + hexadecenoate (n-c16:1)  (endoplasmic reticulum)
   Genes: Lipa or Cel or Soat1 or Soat2

94. Sterol O-Acyltransferase (r1166)
   chsterol c + stearoyl-coa (n-c18:0coa) => CoA + cholest-5-en-3beta-yl octadecanoate  (endoplasmic reticulum)
   Genes: Soat1 or Soat2

95. Sterol Esterase (r1175)
   h2o + cholest-5-en-3beta-yl octadecanoate => H+ + chsterol c + octadecanoate (n-c18:0)  (endoplasmic reticulum)
   Genes: Lipa or Cel

96. EC:2.3.1.26 (r1167)
   chsterol c + octadecenoyl-coa (n-c18:1coa) => CoA + cholesterol-ester-ol  (endoplasmic reticulum)
   Genes: Soat1 or Soat2

97. EC:3.1.1.13 (r1177)
   h2o + cholesterol-ester-ol => H+ + chsterol c + octadecenoate (n-c18:1)  (endoplasmic reticulum)
   Genes: Soat1 or Soat2 or Lipa or Cel

98. EC:2.3.1.26 (r1168)
   chsterol c + linoleic coenzyme a => CoA + Cholesteryl linoleate  (endoplasmic reticulum)
   Genes: Soat1 or Soat2

99. EC:3.1.1.13 (r1179)
   h2o + Cholesteryl linoleate => H+ + chsterol c + Linoleic Acid  (endoplasmic reticulum)
   Genes: Soat1 or Soat2 or Lipa or Cel

100. EC:2.3.1.26 (r1169)
   chsterol c + gamma-linolenoyl-coa => CoA + cholesterol-ester-ala  (endoplasmic reticulum)
   Genes: Soat1 or Soat2

101. EC:3.1.1.13 (r1181)
   h2o + cholesterol-ester-ala => H+ + chsterol c + alpha-linolenic acid, c18:3, n-3  (endoplasmic reticulum)
   Genes: Soat1 or Soat2 or Lipa or Cel

102. EC:2.3.1.26 (r1170)
   chsterol c + gamma-linolenoyl-coa => CoA + cholesterol-ester-gla  (endoplasmic reticulum)
   Genes: Soat1 or Soat2

103. EC:3.1.1.13 (r1182)
   h2o + cholesterol-ester-gla => H+ + chsterol c + gamma-linolenic acid  (endoplasmic reticulum)
   Genes: Soat1 or Soat2 or Lipa or Cel

104. EC:2.3.1.26 (r1171)
   chsterol c + c20:4-coa => CoA + cholesteryl arachidonate, cholesterol-ester (20:4, delta 5,8,11,14)  (endoplasmic reticulum)
   Genes: Soat1 or Soat2

105. EC:3.1.1.13 (r1183)
   h2o + cholesteryl arachidonate, cholesterol-ester (20:4, delta 5,8,11,14) => H+ + chsterol c + arachidonic acid  (endoplasmic reticulum)
   Genes: Soat1 or Soat2 or Lipa or Cel

106. EC:2.3.1.26 (SOAT3)
   chsterol c + 9-octadecenoyl-coa; cis-9-octadecenoyl-coa => CoA + cholesterol-ester-ol  (endoplasmic reticulum)
   Genes: Soat1 or Soat2

107. 2-Deoxyuridine 5-Diphosphate:Oxidized-Thioredoxin 2-Oxidoreductase (r1431)
   h2o + dadp c10h12n5o9p2 + oxidized thioredoxin => adp c10h12n5o10p2 + reduced thioredoxin  (mitochondrion)
   Genes: Rrm2b and Rrm1 and Rrm2

108. NADPH:Oxidized-Thioredoxin Oxidoreductase (r1433)
   NADP+ + reduced thioredoxin => H+ + NADPH + oxidized thioredoxin  (mitochondrion)
   Genes: Txnrd2 or Txnrd1